Pathway: Biosynthesis of secondary metabolites - Arthrobacter sp. Hiyo8 (part 1 of 2)
KEGG pathway arh01110
Organism: Arthrobacter sp. Hiyo8 (Prokaryotes > Bacteria > Actinomycetota > Arthrobacter)
Projected from a reference pathway through KEGG orthologs, so not all of it need apply to this organism.
Class: Pathway map

[Valine/isoleucine biosynthesis, pyruvate => valine / 2-oxobutanoate => isoleucine (module M00019, complete in this genome)]
Step 1: Pyruvate <=> (S)-2-Acetolactate. (S)-2-Acetolactate + CO2 <=> 2 Pyruvate (R00226, EC 2.2.1.6). Catalysed by acetolactate synthase I/II/III large subunit: AHiyo8_21200, AHiyo8_57730; acetolactate synthase I/III small subunit: AHiyo8_57740.
Step 2: (S)-2-Acetolactate <=> 3-Hydroxy-3-methyl-2-oxobutanoic acid (R05071, EC 1.1.1.86). Catalysed by ketol-acid reductoisomerase: AHiyo8_57760.
Step 3: 3-Hydroxy-3-methyl-2-oxobutanoic acid <=> (R)-2,3-Dihydroxy-3-methylbutanoate. (R)-2,3-Dihydroxy-3-methylbutanoate + NADP+ <=> 3-Hydroxy-3-methyl-2-oxobutanoic acid + NADPH + H+ (R04440, EC 1.1.1.86). Catalysed by ketol-acid reductoisomerase: AHiyo8_57760.
* Alternative to steps 2-3: (S)-2-Acetolactate => (R)-2,3-Dihydroxy-3-methylbutanoate. (R)-2,3-Dihydroxy-3-methylbutanoate + NADP+ <=> (S)-2-Acetolactate + NADPH + H+ (R04439, EC 1.1.1.86). Catalysed by ketol-acid reductoisomerase: AHiyo8_57760.
Step 4: (R)-2,3-Dihydroxy-3-methylbutanoate <=> 3-Methyl-2-oxobutanoic acid. (R)-2,3-Dihydroxy-3-methylbutanoate <=> 3-Methyl-2-oxobutanoic acid + H2O (R04441, EC 4.2.1.9). Catalysed by dihydroxy-acid dehydratase: AHiyo8_57690.
Step 5: 3-Methyl-2-oxobutanoic acid <=> L-Valine. L-Valine + 2-Oxoglutarate <=> 3-Methyl-2-oxobutanoic acid + L-Glutamate (R01214, EC 2.6.1.42). Catalysed by branched-chain amino acid aminotransferase: AHiyo8_24850, AHiyo8_57920.
Step 6: New starting compound: 2-Oxobutanoate <=> (S)-2-Aceto-2-hydroxybutanoate. Pyruvate + 2-Oxobutanoate <=> (S)-2-Aceto-2-hydroxybutanoate + CO2 (R08648, EC 2.2.1.6). Catalysed by acetolactate synthase I/II/III large subunit: AHiyo8_21200, AHiyo8_57730; acetolactate synthase I/III small subunit: AHiyo8_57740.
Step 7: (S)-2-Aceto-2-hydroxybutanoate <=> (R)-3-Hydroxy-3-methyl-2-oxopentanoate (R05069, EC 1.1.1.86). Catalysed by ketol-acid reductoisomerase: AHiyo8_57760.
Step 8: (R)-3-Hydroxy-3-methyl-2-oxopentanoate <=> (R)-2,3-Dihydroxy-3-methylpentanoate. (R)-2,3-Dihydroxy-3-methylpentanoate + NADP+ <=> (R)-3-Hydroxy-3-methyl-2-oxopentanoate + NADPH + H+ (R05068, EC 1.1.1.86). Catalysed by ketol-acid reductoisomerase: AHiyo8_57760.
Step 9: (R)-2,3-Dihydroxy-3-methylpentanoate <=> (S)-3-Methyl-2-oxopentanoic acid. (R)-2,3-Dihydroxy-3-methylpentanoate <=> (S)-3-Methyl-2-oxopentanoic acid + H2O (R05070, EC 4.2.1.9). Catalysed by dihydroxy-acid dehydratase: AHiyo8_57690.
Step 10: (S)-3-Methyl-2-oxopentanoic acid <=> L-Isoleucine. L-Isoleucine + 2-Oxoglutarate <=> (S)-3-Methyl-2-oxopentanoic acid + L-Glutamate (R02199, EC 2.6.1.42). Catalysed by branched-chain amino acid aminotransferase: AHiyo8_24850, AHiyo8_57920.

[Histidine biosynthesis, PRPP => histidine (module M00026, complete in this genome)]
Step 1: 5-Phospho-alpha-D-ribose 1-diphosphate <=> 1-(5-Phospho-D-ribosyl)-ATP. 1-(5-Phospho-D-ribosyl)-ATP + Diphosphate <=> ATP + 5-Phospho-alpha-D-ribose 1-diphosphate (R01071, EC 2.4.2.17). Catalysed by ATP phosphoribosyltransferase: AHiyo8_10270.
Step 2: 1-(5-Phospho-D-ribosyl)-ATP <=> Phosphoribosyl-AMP. 1-(5-Phospho-D-ribosyl)-ATP + H2O <=> Phosphoribosyl-AMP + Diphosphate (R04035, EC 3.6.1.31). Catalysed by phosphoribosyl-ATP pyrophosphohydrolase: AHiyo8_10280.
Step 3: Phosphoribosyl-AMP <=> 5-(5-Phospho-D-ribosylaminoformimino)-1-(5-phosphoribosyl)-imidazole-4-carboxamide. Phosphoribosyl-AMP + H2O <=> 5-(5-Phospho-D-ribosylaminoformimino)-1-(5-phosphoribosyl)-imidazole-4-carboxamide (R04037, EC 3.5.4.19). Catalysed by phosphoribosyl-AMP cyclohydrolase: AHiyo8_10240.
Step 4: 5-(5-Phospho-D-ribosylaminoformimino)-1-(5-phosphoribosyl)-imidazole-4-carboxamide <=> N-(5'-Phospho-D-1'-ribulosylformimino)-5-amino-1-(5''-phospho-D-ribosyl)-4-imidazolecarboxamide (R04640, EC 5.3.1.16). Catalysed by phosphoribosyl isomerase A: AHiyo8_13350.
Step 5: N-(5'-Phospho-D-1'-ribulosylformimino)-5-amino-1-(5''-phospho-D-ribosyl)-4-imidazolecarboxamide <=> D-erythro-1-(Imidazol-4-yl)glycerol 3-phosphate. N-(5'-Phospho-D-1'-ribulosylformimino)-5-amino-1-(5''-phospho-D-ribosyl)-4-imidazolecarboxamide + L-Glutamine <=> D-erythro-1-(Imidazol-4-yl)glycerol 3-phosphate + 1-(5'-Phosphoribosyl)-5-amino-4-imidazolecarboxamide + L-Glutamate (R04558, EC 4.3.2.10). Catalysed by imidazole glycerol-phosphate synthase subunit HisF: AHiyo8_10260; imidazole glycerol-phosphate synthase subunit HisH: AHiyo8_13370.
Step 6: D-erythro-1-(Imidazol-4-yl)glycerol 3-phosphate <=> 3-(Imidazol-4-yl)-2-oxopropyl phosphate. D-erythro-1-(Imidazol-4-yl)glycerol 3-phosphate <=> 3-(Imidazol-4-yl)-2-oxopropyl phosphate + H2O (R03457, EC 4.2.1.19). Catalysed by imidazoleglycerol-phosphate dehydratase: AHiyo8_13380.
Step 7: 3-(Imidazol-4-yl)-2-oxopropyl phosphate <=> L-Histidinol phosphate. L-Histidinol phosphate + 2-Oxoglutarate <=> 3-(Imidazol-4-yl)-2-oxopropyl phosphate + L-Glutamate (R03243, EC 2.6.1.9). Catalysed by histidinol-phosphate aminotransferase: AHiyo8_13390, AHiyo8_37660.
Step 8: L-Histidinol phosphate <=> L-Histidinol. L-Histidinol phosphate + H2O <=> L-Histidinol + Orthophosphate (R03013, EC 3.1.3.15). Catalysed by histidinol-phosphatase: AHiyo8_55910.
Step 9: L-Histidinol <=> L-Histidinal. L-Histidinol + NAD+ <=> L-Histidinal + NADH + H+ (R03012, EC 1.1.1.23). Catalysed by histidinol dehydrogenase: AHiyo8_11630.
Step 10: L-Histidinal <=> L-Histidine. L-Histidinal + H2O + NAD+ <=> L-Histidine + NADH + H+ (R01163, EC 1.1.1.23). Catalysed by histidinol dehydrogenase: AHiyo8_11630.

[Riboflavin biosynthesis, plants and bacteria, GTP => riboflavin/FMN/FAD (module M00125, complete in this genome)]
Step 1: GTP <=> 2,5-Diamino-6-(5-phospho-D-ribosylamino)pyrimidin-4(3H)-one. GTP + 4 H2O <=> Formate + 2,5-Diamino-6-(5-phospho-D-ribosylamino)pyrimidin-4(3H)-one + 2 Orthophosphate (R00425, EC 3.5.4.25). Catalysed by GTP cyclohydrolase II: AHiyo8_10300, AHiyo8_25390.
Step 2: 2,5-Diamino-6-(5-phospho-D-ribosylamino)pyrimidin-4(3H)-one <=> 5-Amino-6-(5'-phosphoribosylamino)uracil. 2,5-Diamino-6-(5-phospho-D-ribosylamino)pyrimidin-4(3H)-one + H2O <=> 5-Amino-6-(5'-phosphoribosylamino)uracil + Ammonia (R03459, EC 3.5.4.26). Catalysed by diaminohydroxyphosphoribosylaminopyrimidine deaminase / 5-amino-6-(5-phosphoribosylamino)uracil reductase: AHiyo8_10350.
Step 3: 5-Amino-6-(5'-phosphoribosylamino)uracil <=> 5-Amino-6-(5'-phospho-D-ribitylamino)uracil. 5-Amino-6-(5'-phospho-D-ribitylamino)uracil + NADP+ <=> 5-Amino-6-(5'-phosphoribosylamino)uracil + NADPH + H+ (R03458, EC 1.1.1.193). Catalysed by diaminohydroxyphosphoribosylaminopyrimidine deaminase / 5-amino-6-(5-phosphoribosylamino)uracil reductase: AHiyo8_10350.
Step 4: 5-Amino-6-(5'-phospho-D-ribitylamino)uracil <=> 5-Amino-6-(1-D-ribitylamino)uracil. 5-Amino-6-(5'-phospho-D-ribitylamino)uracil + H2O <=> 5-Amino-6-(1-D-ribitylamino)uracil + Orthophosphate (R07280, EC 3.1.3.104). Catalysed by FMN hydrolase / 5-amino-6-(5-phospho-D-ribitylamino)uracil phosphatase: AHiyo8_pI66460.
Step 5: New starting compound: D-Ribulose 5-phosphate <=> L-3,4-Dihydroxybutan-2-one 4-phosphate. D-Ribulose 5-phosphate <=> L-3,4-Dihydroxybutan-2-one 4-phosphate + Formate (R07281, EC 4.1.99.12). Catalysed by 3,4-dihydroxy 2-butanone 4-phosphate synthase: AHiyo8_10320.
Step 6: 5-Amino-6-(1-D-ribitylamino)uracil + L-3,4-Dihydroxybutan-2-one 4-phosphate <=> 6,7-Dimethyl-8-(D-ribityl)lumazine. 5-Amino-6-(1-D-ribitylamino)uracil + L-3,4-Dihydroxybutan-2-one 4-phosphate <=> 6,7-Dimethyl-8-(D-ribityl)lumazine + 2 H2O + Orthophosphate (R04457, EC 2.5.1.78). Catalysed by 6,7-dimethyl-8-ribityllumazine synthase: AHiyo8_10290.
Step 7: 6,7-Dimethyl-8-(D-ribityl)lumazine <=> Riboflavin. 2 6,7-Dimethyl-8-(D-ribityl)lumazine <=> Riboflavin + 5-Amino-6-(1-D-ribitylamino)uracil (R00066, EC 2.5.1.9). Catalysed by riboflavin synthase: AHiyo8_10330.
Step 8: Riboflavin <=> FMN. ATP + Riboflavin <=> ADP + FMN (R00549, EC 2.7.1.26). Catalysed by riboflavin kinase / FMN adenylyltransferase: AHiyo8_13940.
Step 9: FMN <=> FAD. ATP + FMN <=> Diphosphate + FAD (R00161, EC 2.7.7.2). Catalysed by riboflavin kinase / FMN adenylyltransferase: AHiyo8_13940.

[Siroheme biosynthesis, glutamyl-tRNA => siroheme (module M00846, complete in this genome)]
Step 1: L-Glutamyl-tRNA(Glu) <=> (S)-4-Amino-5-oxopentanoate. L-Glutamyl-tRNA(Glu) + NADPH + H+ <=> (S)-4-Amino-5-oxopentanoate + tRNA(Glu) + NADP+ (R04109, EC 1.2.1.70). Catalysed by glutamyl-tRNA reductase: AHiyo8_53900.
Step 2: (S)-4-Amino-5-oxopentanoate <=> 5-Aminolevulinate. 5-Aminolevulinate <=> (S)-4-Amino-5-oxopentanoate (R02272, EC 5.4.3.8). Catalysed by glutamate-1-semialdehyde 2,1-aminomutase: AHiyo8_54030.
Step 3: 5-Aminolevulinate <=> Porphobilinogen. 2 5-Aminolevulinate <=> Porphobilinogen + 2 H2O (R00036, EC 4.2.1.24). Catalysed by porphobilinogen synthase: AHiyo8_54010.
Step 4: Porphobilinogen <=> Hydroxymethylbilane. 4 Porphobilinogen + H2O <=> Hydroxymethylbilane + 4 Ammonia (R00084, EC 2.5.1.61). Catalysed by hydroxymethylbilane synthase: AHiyo8_53990.
Step 5: Hydroxymethylbilane <=> Uroporphyrinogen III. Hydroxymethylbilane <=> Uroporphyrinogen III + H2O (R03165, EC 4.2.1.75). Catalysed by uroporphyrinogen-III synthase: AHiyo8_54000.
Step 6: Uroporphyrinogen III <=> Precorrin 2. 2 S-Adenosyl-L-methionine + Uroporphyrinogen III <=> 2 S-Adenosyl-L-homocysteine + Precorrin 2 (R03194, EC 2.1.1.107). Catalysed by uroporphyrin-III C-methyltransferase / precorrin-2 dehydrogenase / sirohydrochlorin ferrochelatase: AHiyo8_47980; uroporphyrin-III C-methyltransferase: AHiyo8_16380.
Step 7: Precorrin 2 <=> Sirohydrochlorin. Precorrin 2 + NAD+ <=> Sirohydrochlorin + NADH + H+ (R03947, EC 1.3.1.76). Catalysed by uroporphyrin-III C-methyltransferase / precorrin-2 dehydrogenase / sirohydrochlorin ferrochelatase: AHiyo8_47980.
Step 8: Sirohydrochlorin <=> Siroheme. Siroheme + 2 H+ <=> Fe2+ + Sirohydrochlorin (R02864, EC 4.99.1.4). Catalysed by uroporphyrin-III C-methyltransferase / precorrin-2 dehydrogenase / sirohydrochlorin ferrochelatase: AHiyo8_47980.

[Shikimate pathway, phosphoenolpyruvate + erythrose-4P => chorismate (module M00022, complete in this genome)]
Step 1: Phosphoenolpyruvate + D-Erythrose 4-phosphate <=> 2-Dehydro-3-deoxy-D-arabino-heptonate 7-phosphate. Phosphoenolpyruvate + D-Erythrose 4-phosphate + H2O <=> 2-Dehydro-3-deoxy-D-arabino-heptonate 7-phosphate + Orthophosphate (R01826, EC 2.5.1.54). Catalysed by 3-deoxy-7-phosphoheptulonate synthase: AHiyo8_12130, AHiyo8_44970.
Step 2: 2-Dehydro-3-deoxy-D-arabino-heptonate 7-phosphate <=> 3-Dehydroquinate. 2-Dehydro-3-deoxy-D-arabino-heptonate 7-phosphate <=> 3-Dehydroquinate + Orthophosphate (R03083, EC 4.2.3.4). Catalysed by 3-dehydroquinate synthase: AHiyo8_65080.
Step 3: 3-Dehydroquinate <=> 3-Dehydroshikimate. 3-Dehydroquinate <=> 3-Dehydroshikimate + H2O (R03084, EC 4.2.1.10). Catalysed by 3-dehydroquinate dehydratase II: AHiyo8_44290.
Step 4: 3-Dehydroshikimate <=> Shikimate. Shikimate + NADP+ <=> 3-Dehydroshikimate + NADPH + H+ (R02413, EC 1.1.1.25). Catalysed by shikimate dehydrogenase: AHiyo8_51860.
Step 5: Shikimate <=> Shikimate 3-phosphate. ATP + Shikimate <=> ADP + Shikimate 3-phosphate (R02412, EC 2.7.1.71). Catalysed by shikimate kinase: AHiyo8_65070.
Step 6: Shikimate 3-phosphate <=> 5-O-(1-Carboxyvinyl)-3-phosphoshikimate. Phosphoenolpyruvate + Shikimate 3-phosphate <=> Orthophosphate + 5-O-(1-Carboxyvinyl)-3-phosphoshikimate (R03460, EC 2.5.1.19). Catalysed by 3-phosphoshikimate 1-carboxyvinyltransferase: AHiyo8_55930.
Step 7: 5-O-(1-Carboxyvinyl)-3-phosphoshikimate <=> Chorismate. 5-O-(1-Carboxyvinyl)-3-phosphoshikimate <=> Chorismate + Orthophosphate (R01714, EC 4.2.3.5). Catalysed by chorismate synthase: AHiyo8_65060.

[Threonine biosynthesis, aspartate => homoserine => threonine (module M00018, complete in this genome)]
Step 1: L-Aspartate <=> 4-Phospho-L-aspartate. ATP + L-Aspartate <=> ADP + 4-Phospho-L-aspartate (R00480, EC 2.7.2.4). Catalysed by aspartate kinase: AHiyo8_29350.
Step 2: 4-Phospho-L-aspartate <=> L-Aspartate 4-semialdehyde. L-Aspartate 4-semialdehyde + Orthophosphate + NADP+ <=> 4-Phospho-L-aspartate + NADPH + H+ (R02291, EC 1.2.1.11). Catalysed by aspartate-semialdehyde dehydrogenase: AHiyo8_50100.
Step 3: L-Aspartate 4-semialdehyde <=> L-Homoserine. L-Homoserine + NAD+ <=> L-Aspartate 4-semialdehyde + NADH + H+ (R01773, EC 1.1.1.3). Catalysed by homoserine dehydrogenase: AHiyo8_32640, AHiyo8_56410. Alternatively: L-Homoserine + NADP+ <=> L-Aspartate 4-semialdehyde + NADPH + H+ (R01775, EC 1.1.1.3). Catalysed by homoserine dehydrogenase: AHiyo8_32640, AHiyo8_56410.
Step 4: L-Homoserine <=> O-Phospho-L-homoserine. ATP + L-Homoserine <=> ADP + O-Phospho-L-homoserine (R01771, EC 2.7.1.39). Catalysed by homoserine kinase: AHiyo8_56430.
Step 5: O-Phospho-L-homoserine <=> L-Threonine. O-Phospho-L-homoserine + H2O <=> L-Threonine + Orthophosphate (R01466, EC 4.2.3.1). Catalysed by threonine synthase: AHiyo8_56420.

[Heme biosynthesis, plants and bacteria, glutamate => heme (module M00121, partly present)]
Step 1: L-Glutamate <=> L-Glutamyl-tRNA(Glu). tRNA(Glu) + L-Glutamate + ATP <=> L-Glutamyl-tRNA(Glu) + Diphosphate + AMP (R05578, EC 6.1.1.17). Catalysed by glutamyl-tRNA synthetase: AHiyo8_38390, AHiyo8_57970, AHiyo8_57980.
Step 2: L-Glutamyl-tRNA(Glu) <=> (S)-4-Amino-5-oxopentanoate. Reaction R04109 (AHiyo8_53900), as in step 1 of module M00846.
Step 3: (S)-4-Amino-5-oxopentanoate <=> 5-Aminolevulinate. Reaction R02272 (AHiyo8_54030), as in step 2 of module M00846.
Step 4: 5-Aminolevulinate <=> Porphobilinogen. Reaction R00036 (AHiyo8_54010), as in step 3 of module M00846.
Step 5: Porphobilinogen <=> Hydroxymethylbilane. Reaction R00084 (AHiyo8_53990), as in step 4 of module M00846.
Step 6: Hydroxymethylbilane <=> Uroporphyrinogen III. Reaction R03165 (AHiyo8_54000), as in step 5 of module M00846.
Step 7: Uroporphyrinogen III <=> Coproporphyrinogen III. Uroporphyrinogen III <=> Coproporphyrinogen III + 4 CO2 (R03197, EC 4.1.1.37). Catalysed by uroporphyrinogen decarboxylase: AHiyo8_53920.
Step 8: Coproporphyrinogen III <=> Protoporphyrinogen IX. Reaction R03220 or R06895. No gene is listed for this step.
Step 9: Protoporphyrinogen IX <=> Protoporphyrin. Protoporphyrinogen IX + 3 Quinone <=> Protoporphyrin + 3 Hydroquinone (R09489, EC 1.3.5.3). Catalysed by menaquinone-dependent protoporphyrinogen oxidase: AHiyo8_20080.
Step 10: Protoporphyrin <=> Heme. Protoporphyrin + Fe2+ <=> Heme + 2 H+ (R00310, EC 4.98.1.1). Catalysed by protoporphyrin/coproporphyrin ferrochelatase: AHiyo8_53980.

[C5 isoprenoid biosynthesis, non-mevalonate pathway (module M00096, partly present)]
Step 1: D-Glyceraldehyde 3-phosphate + Pyruvate <=> 1-Deoxy-D-xylulose 5-phosphate. Pyruvate + D-Glyceraldehyde 3-phosphate <=> 1-Deoxy-D-xylulose 5-phosphate + CO2 (R05636, EC 2.2.1.7). Catalysed by 1-deoxy-D-xylulose-5-phosphate synthase: AHiyo8_10720.
Step 2: 1-Deoxy-D-xylulose 5-phosphate <=> 2-C-Methyl-D-erythritol 4-phosphate. 2-C-Methyl-D-erythritol 4-phosphate + NADP+ <=> 1-Deoxy-D-xylulose 5-phosphate + NADPH + H+ (R05688, EC 1.1.1.267). Catalysed by 1-deoxy-D-xylulose-5-phosphate reductoisomerase: AHiyo8_14290.
Step 3: 2-C-Methyl-D-erythritol 4-phosphate <=> 4-(Cytidine 5'-diphospho)-2-C-methyl-D-erythritol. 2-C-Methyl-D-erythritol 4-phosphate + CTP <=> 4-(Cytidine 5'-diphospho)-2-C-methyl-D-erythritol + Diphosphate (R05633, EC 2.7.7.60). Catalysed by 2-C-methyl-D-erythritol 4-phosphate cytidylyltransferase: AHiyo8_26000.
Step 4: 4-(Cytidine 5'-diphospho)-2-C-methyl-D-erythritol <=> 2-Phospho-4-(cytidine 5'-diphospho)-2-C-methyl-D-erythritol. 4-(Cytidine 5'-diphospho)-2-C-methyl-D-erythritol + ATP <=> 2-Phospho-4-(cytidine 5'-diphospho)-2-C-methyl-D-erythritol + ADP (R05634, EC 2.7.1.148). Catalysed by 4-diphosphocytidyl-2-C-methyl-D-erythritol kinase: AHiyo8_17030.
Step 5: 2-Phospho-4-(cytidine 5'-diphospho)-2-C-methyl-D-erythritol <=> 2-C-Methyl-D-erythritol 2,4-cyclodiphosphate. 2-Phospho-4-(cytidine 5'-diphospho)-2-C-methyl-D-erythritol <=> 2-C-Methyl-D-erythritol 2,4-cyclodiphosphate + CMP (R05637, EC 4.6.1.12). Catalysed by 2-C-methyl-D-erythritol 2,4-cyclodiphosphate synthase: AHiyo8_25990.
Step 6: 2-C-Methyl-D-erythritol 2,4-cyclodiphosphate <=> 1-Hydroxy-2-methyl-2-butenyl 4-diphosphate. 2-C-Methyl-D-erythritol 2,4-cyclodiphosphate + 2 Reduced ferredoxin <=> 1-Hydroxy-2-methyl-2-butenyl 4-diphosphate + H2O + 2 Oxidized ferredoxin (R08689, EC 1.17.7.1). Catalysed by (E)-4-hydroxy-3-methylbut-2-enyl-diphosphate synthase: AHiyo8_14230. Alternatively: 1-Hydroxy-2-methyl-2-butenyl 4-diphosphate + H2O + Oxidized flavodoxin <=> 2-C-Methyl-D-erythritol 2,4-cyclodiphosphate + Reduced flavodoxin (R10859, EC 1.17.7.3). Catalysed by (E)-4-hydroxy-3-methylbut-2-enyl-diphosphate synthase: AHiyo8_14230.
Step 7: 1-Hydroxy-2-methyl-2-butenyl 4-diphosphate <=> Isopentenyl diphosphate. 1-Hydroxy-2-methyl-2-butenyl 4-diphosphate + 2 Reduced ferredoxin + 2 H+ <=> Isopentenyl diphosphate + 2 Oxidized ferredoxin + H2O (R05884, EC 1.17.7.4). Catalysed by 4-hydroxy-3-methylbut-2-en-1-yl diphosphate reductase: AHiyo8_52890.
Step 8: Isopentenyl diphosphate <=> Dimethylallyl diphosphate. Reaction R01123. No gene is listed for this step.

[Photorespiration (module M00532, partly present)]
Step 1: D-Ribulose 1,5-bisphosphate <=> 2-Phosphoglycolate + 3-Phospho-D-glycerate. Reaction R03140. No gene is listed for this step.
Step 2: 2-Phosphoglycolate <=> Glycolate. 2-Phosphoglycolate + H2O <=> Glycolate + Orthophosphate (R01334, EC 3.1.3.18). Catalysed by phosphoglycolate phosphatase: AHiyo8_26180, AHiyo8_62660.
Step 3: Glycolate + Oxygen <=> Glyoxylate + Hydrogen peroxide (R00475, EC 1.1.3.15). Catalysed by glycolate dehydrogenase FAD-linked subunit: AHiyo8_25750.
Step 4: Hydrogen peroxide <=> Oxygen. 2 Hydrogen peroxide <=> Oxygen + 2 H2O (R00009, EC 1.11.1.6). Catalysed by catalase: AHiyo8_48320.
Step 5: From the product of step 3: Glyoxylate + L-Glutamate <=> 2-Oxoglutarate + Glycine. Glycine + 2-Oxoglutarate <=> Glyoxylate + L-Glutamate (R00372, EC 2.6.1.44, 2.6.1.-). Catalysed by alanine-glyoxylate transaminase / serine-glyoxylate transaminase / serine-pyruvate transaminase: AHiyo8_41920; 2-aminoadipate transaminase: AHiyo8_37760.
* Alternative to step 5: Glyoxylate => Glycine. L-Alanine + Glyoxylate <=> Pyruvate + Glycine (R00369, EC 2.6.1.44, 2.6.1.-). Catalysed by alanine-glyoxylate transaminase / serine-glyoxylate transaminase / serine-pyruvate transaminase: AHiyo8_41920; 2-aminoadipate transaminase: AHiyo8_37760.
Step 6: Glycine <=> L-Serine. 5,10-Methylenetetrahydrofolate + Glycine + H2O <=> Tetrahydrofolate + L-Serine (R00945, EC 2.1.2.1). Catalysed by glycine hydroxymethyltransferase: AHiyo8_18510, AHiyo8_21540, AHiyo8_23140.
Step 7: L-Serine + Glyoxylate <=> Hydroxypyruvate + Glycine (R00588, EC 2.6.1.45). Catalysed by alanine-glyoxylate transaminase / serine-glyoxylate transaminase / serine-pyruvate transaminase: AHiyo8_41920.
Step 8: Hydroxypyruvate <=> D-Glycerate. D-Glycerate + NAD+ <=> Hydroxypyruvate + NADH + H+ (R01388, EC 1.1.1.26). Catalysed by glyoxylate reductase: AHiyo8_07520.
Step 9: D-Glycerate <=> 3-Phospho-D-glycerate. Reaction R01514. No gene is listed for this step.
Step 10: From the product of step 7: Glycine <=> Ammonia. Glycine + Tetrahydrofolate + NAD+ <=> 5,10-Methylenetetrahydrofolate + Ammonia + CO2 + NADH + H+ (R01221, EC 1.4.1.27). Catalysed by glycine cleavage system P protein (glycine dehydrogenase): AHiyo8_23190; dihydrolipoyl dehydrogenase: AHiyo8_11290; glycine cleavage system T protein (aminomethyltransferase): AHiyo8_23180; glycine cleavage system H protein: AHiyo8_12320, AHiyo8_23160.

[Lysine biosynthesis, DAP aminotransferase pathway, aspartate => lysine (module M00527, partly present)]
Step 1: L-Aspartate <=> 4-Phospho-L-aspartate. Reaction R00480 (AHiyo8_29350), as in step 1 of module M00018.
Step 2: 4-Phospho-L-aspartate <=> L-Aspartate 4-semialdehyde. Reaction R02291 (AHiyo8_50100), as in step 2 of module M00018.
Step 3: L-Aspartate 4-semialdehyde <=> (2S,4S)-4-Hydroxy-2,3,4,5-tetrahydrodipicolinate. L-Aspartate 4-semialdehyde + Pyruvate <=> (2S,4S)-4-Hydroxy-2,3,4,5-tetrahydrodipicolinate + H2O (R10147, EC 4.3.3.7). Catalysed by 4-hydroxy-tetrahydrodipicolinate synthase: AHiyo8_03110, AHiyo8_05210, AHiyo8_13680.
Step 4: (2S,4S)-4-Hydroxy-2,3,4,5-tetrahydrodipicolinate <=> 2,3,4,5-Tetrahydrodipicolinate. 2,3,4,5-Tetrahydrodipicolinate + NAD+ + H2O <=> (2S,4S)-4-Hydroxy-2,3,4,5-tetrahydrodipicolinate + NADH + H+ (R04198, EC 1.17.1.8). Catalysed by 4-hydroxy-tetrahydrodipicolinate reductase: AHiyo8_13720, AHiyo8_13730. Alternatively: 2,3,4,5-Tetrahydrodipicolinate + NADP+ + H2O <=> (2S,4S)-4-Hydroxy-2,3,4,5-tetrahydrodipicolinate + NADPH + H+ (R04199, EC 1.17.1.8). Catalysed by 4-hydroxy-tetrahydrodipicolinate reductase: AHiyo8_13720, AHiyo8_13730.
Step 5: 2,3,4,5-Tetrahydrodipicolinate <=> LL-2,6-Diaminoheptanedioate. Reaction R07613. No gene is listed for this step.
Step 6: LL-2,6-Diaminoheptanedioate <=> meso-2,6-Diaminoheptanedioate (R02735, EC 5.1.1.7). Catalysed by diaminopimelate epimerase: AHiyo8_13480.
Step 7: meso-2,6-Diaminoheptanedioate <=> L-Lysine. meso-2,6-Diaminoheptanedioate <=> L-Lysine + CO2 (R00451, EC 4.1.1.20). Catalysed by diaminopimelate decarboxylase: AHiyo8_56400.

[Menaquinone biosynthesis, chorismate (+ polyprenyl-PP) => menaquinol (module M00116, partly present)]
Step 1: Chorismate <=> Isochorismate (R01717, EC 5.4.4.2). Catalysed by menaquinone-specific isochorismate synthase: AHiyo8_47770.
Step 2: Isochorismate <=> 2-Succinyl-5-enolpyruvyl-6-hydroxy-3-cyclohexene-1-carboxylate. Reaction R08165. No gene is listed for this step.
Step 3: 2-Succinyl-5-enolpyruvyl-6-hydroxy-3-cyclohexene-1-carboxylate <=> (1R,6R)-6-Hydroxy-2-succinylcyclohexa-2,4-diene-1-carboxylate. Reaction R08166. No gene is listed for this step.
Step 4: (1R,6R)-6-Hydroxy-2-succinylcyclohexa-2,4-diene-1-carboxylate <=> 2-Succinylbenzoate. 2-Succinylbenzoate + H2O <=> (1R,6R)-6-Hydroxy-2-succinylcyclohexa-2,4-diene-1-carboxylate (R04031, EC 4.2.1.113). Catalysed by o-succinylbenzoate synthase: AHiyo8_47660.
Step 5: 2-Succinylbenzoate <=> 2-Succinylbenzoyl-CoA. ATP + 2-Succinylbenzoate + CoA <=> AMP + Diphosphate + 2-Succinylbenzoyl-CoA (R04030, EC 6.2.1.26). Catalysed by o-succinylbenzoate---CoA ligase: AHiyo8_45200.
Step 6: 2-Succinylbenzoyl-CoA <=> 1,4-Dihydroxy-2-naphthoyl-CoA. 2-Succinylbenzoyl-CoA <=> 1,4-Dihydroxy-2-naphthoyl-CoA + H2O (R07263, EC 4.1.3.36). Catalysed by naphthoate synthase: AHiyo8_45210, AHiyo8_45220.
Step 7: 1,4-Dihydroxy-2-naphthoyl-CoA <=> 1,4-Dihydroxy-2-naphthoate. Reaction R07262. No gene is listed for this step.
Step 8: 1,4-Dihydroxy-2-naphthoate + all-trans-Polyprenyl diphosphate <=> Demethylmenaquinol. all-trans-Polyprenyl diphosphate + 1,4-Dihydroxy-2-naphthoate <=> Demethylmenaquinol + Diphosphate + CO2 (R10757, EC 2.5.1.74). Catalysed by 1,4-dihydroxy-2-naphthoate polyprenyltransferase: AHiyo8_45190.
Step 9: Demethylmenaquinol <=> Menaquinol. Demethylmenaquinol + S-Adenosyl-L-methionine <=> Menaquinol + S-Adenosyl-L-homocysteine (R09736, EC 2.1.1.163). Catalysed by demethylmenaquinone methyltransferase / 2-methoxy-6-polyprenyl-1,4-benzoquinol methylase: AHiyo8_47780.

[Glyoxylate cycle (module M00012, partly present)]
Step 1: Acetyl-CoA + Oxaloacetate <=> Citrate. Citrate + CoA <=> Acetyl-CoA + H2O + Oxaloacetate (R00351, EC 2.3.3.1, 2.3.3.5). Catalysed by citrate synthase: AHiyo8_53260; 2-methylcitrate synthase: AHiyo8_12590.
Step 2: Citrate <=> cis-Aconitate. Citrate <=> cis-Aconitate + H2O (R01325, EC 4.2.1.3). Catalysed by aconitate hydratase A / 2-methylisocitrate dehydratase: AHiyo8_10730, AHiyo8_10740.
Step 3: cis-Aconitate <=> Isocitrate. Isocitrate <=> cis-Aconitate + H2O (R01900, EC 4.2.1.3). Catalysed by aconitate hydratase A / 2-methylisocitrate dehydratase: AHiyo8_10730, AHiyo8_10740.
Step 4: Isocitrate <=> Glyoxylate. Isocitrate <=> Succinate + Glyoxylate (R00479, EC 4.1.3.1). Catalysed by isocitrate/methylisocitrate lyase: AHiyo8_28710.
Step 5: Acetyl-CoA + Glyoxylate <=> (S)-Malate. (S)-Malate + CoA <=> Acetyl-CoA + H2O + Glyoxylate (R00472, EC 2.3.3.9). Catalysed by malate synthase: AHiyo8_43580.
Step 6: (S)-Malate <=> Oxaloacetate. Reaction R00342. No gene is listed for this step.

[Ornithine-ammonia cycle (module M00978, partly present)]
Step 1: Ammonia <=> L-Glutamine. ATP + L-Glutamate + Ammonia <=> ADP + Orthophosphate + L-Glutamine (R00253, EC 6.3.1.2). Catalysed by glutamine synthetase: AHiyo8_11470, AHiyo8_11540, AHiyo8_41790.
Step 2: L-Glutamine <=> Carbamoyl phosphate. 2 ATP + L-Glutamine + HCO3- + H2O <=> 2 ADP + Orthophosphate + L-Glutamate + Carbamoyl phosphate (R00575, EC 6.3.5.5). Catalysed by carbamoyl-phosphate synthase large subunit: AHiyo8_65200, AHiyo8_65210; carbamoyl-phosphate synthase small subunit: AHiyo8_65190.
Step 3: Carbamoyl phosphate <=> L-Citrulline. Carbamoyl phosphate + L-Ornithine <=> Orthophosphate + L-Citrulline (R01398, EC 2.1.3.3). Catalysed by ornithine carbamoyltransferase: AHiyo8_12940.
Step 4: L-Citrulline <=> N-(L-Arginino)succinate. ATP + L-Citrulline + L-Aspartate <=> AMP + Diphosphate + N-(L-Arginino)succinate (R01954, EC 6.3.4.5). Catalysed by argininosuccinate synthase: AHiyo8_12920.
Step 5: N-(L-Arginino)succinate <=> L-Arginine. N-(L-Arginino)succinate <=> Fumarate + L-Arginine (R01086, EC 4.3.2.1). Catalysed by argininosuccinate lyase: AHiyo8_12900, AHiyo8_34300.
Step 6: L-Arginine <=> CO2 + Ammonia. Reaction R13308. No gene is listed for this step.

[Pantothenate biosynthesis, valine/L-aspartate => pantothenate (module M00119, partly present)]
Step 1: L-Valine <=> 3-Methyl-2-oxobutanoic acid. Reaction R01214 (AHiyo8_24850, AHiyo8_57920), as in step 5 of module M00019.
Step 2: 3-Methyl-2-oxobutanoic acid <=> 2-Dehydropantoate. 5,10-Methylenetetrahydrofolate + 3-Methyl-2-oxobutanoic acid + H2O <=> Tetrahydrofolate + 2-Dehydropantoate (R01226, EC 2.1.2.11). Catalysed by 3-methyl-2-oxobutanoate hydroxymethyltransferase: AHiyo8_11550.
Step 3: 2-Dehydropantoate <=> (R)-Pantoate. Reaction R02472. No gene is listed for this step.
Step 4: New starting compound: L-Aspartate <=> beta-Alanine. L-Aspartate <=> beta-Alanine + CO2 (R00489, EC 4.1.1.11, 4.1.1.15). Catalysed by aspartate 1-decarboxylase: AHiyo8_39480, AHiyo8_39490; glutamate decarboxylase: AHiyo8_64480.
Step 5: (R)-Pantoate + beta-Alanine <=> Pantothenate. ATP + (R)-Pantoate + beta-Alanine <=> AMP + Diphosphate + Pantothenate (R02473, EC 6.3.2.1). Catalysed by pantoate--beta-alanine ligase: AHiyo8_33390.

[Trehalose biosynthesis, D-glucose-1P => trehalose (module M00565, partly present)]
Step 1: D-Glucose 1-phosphate <=> ADP-glucose. ATP + D-Glucose 1-phosphate <=> Diphosphate + ADP-glucose (R00948, EC 2.7.7.27). Catalysed by glucose-1-phosphate adenylyltransferase: AHiyo8_60770, AHiyo8_63570.
Step 2: ADP-glucose <=> Amylose. Reaction R02421. No gene is listed for this step.
Step 3: Amylose <=> Starch (R02110, EC 2.4.1.18). Catalysed by 1,4-alpha-glucan branching enzyme: AHiyo8_25790.
Step 4: Starch <=> Maltodextrin. Starch + n H2O <=> (n+1) Maltodextrin (R11261, EC 3.2.1.68). Catalysed by isoamylase: AHiyo8_51560.
Step 5: Maltodextrin <=> 1-alpha-D-[(1->4)-alpha-D-Glucosyl](n-1)-alpha-D-glucopyranoside. Reaction R01824. No gene is listed for this step.
Step 6: 1-alpha-D-[(1->4)-alpha-D-Glucosyl](n-1)-alpha-D-glucopyranoside <=> alpha,alpha-Trehalose. 1-alpha-D-[(1->4)-alpha-D-Glucosyl](n-1)-alpha-D-glucopyranoside + H2O <=> alpha,alpha-Trehalose + Maltodextrin (R11256, EC 3.2.1.141). Catalysed by maltooligosyltrehalose trehalohydrolase: AHiyo8_51630.

[Phenylalanine biosynthesis, chorismate => phenylpyruvate => phenylalanine (module M00024, partly present)]
Step 1: Chorismate <=> Prephenate (R01715, EC 5.4.99.5). Catalysed by chorismate mutase: AHiyo8_54760.
Step 2: Prephenate <=> Phenylpyruvate. Prephenate <=> Phenylpyruvate + H2O + CO2 (R01373, EC 4.2.1.51). Catalysed by prephenate dehydratase: AHiyo8_07200, AHiyo8_33740.
Step 3: Phenylpyruvate <=> L-Phenylalanine. L-Phenylalanine + 2-Oxoglutarate <=> Phenylpyruvate + L-Glutamate (R00694, EC 2.6.1.1, 2.6.1.9). Catalysed by aspartate aminotransferase: AHiyo8_07540, AHiyo8_37450, AHiyo8_50410; histidinol-phosphate aminotransferase: AHiyo8_13390, AHiyo8_37660.

[C10-C20 isoprenoid biosynthesis, bacteria (module M00364, partly present)]
Step 1: Dimethylallyl diphosphate + Isopentenyl diphosphate <=> Geranyl diphosphate. Dimethylallyl diphosphate + Isopentenyl diphosphate <=> Diphosphate + Geranyl diphosphate (R01658, EC 2.5.1.1). Catalysed by geranylgeranyl diphosphate synthase, type I: AHiyo8_12060.
Step 2: Geranyl diphosphate + Isopentenyl diphosphate <=> trans,trans-Farnesyl diphosphate. Geranyl diphosphate + Isopentenyl diphosphate <=> Diphosphate + trans,trans-Farnesyl diphosphate (R02003, EC 2.5.1.10). Catalysed by geranylgeranyl diphosphate synthase, type I: AHiyo8_12060.
Step 3: trans,trans-Farnesyl diphosphate + Isopentenyl diphosphate <=> Geranylgeranyl diphosphate. trans,trans-Farnesyl diphosphate + Isopentenyl diphosphate <=> Diphosphate + Geranylgeranyl diphosphate (R02061, EC 2.5.1.29). Catalysed by geranylgeranyl diphosphate synthase, type I: AHiyo8_12060.

[Leucine biosynthesis, 2-oxoisovalerate => 2-oxoisocaproate (module M00432, partly present)]
Step 1: 3-Methyl-2-oxobutanoic acid + Acetyl-CoA <=> alpha-Isopropylmalate. alpha-Isopropylmalate + CoA <=> Acetyl-CoA + 3-Methyl-2-oxobutanoic acid + H2O (R01213, EC 2.3.3.13). Catalysed by 2-isopropylmalate synthase: AHiyo8_04520.
Step 2: alpha-Isopropylmalate <=> (2R,3S)-3-Isopropylmalate. alpha-Isopropylmalate <=> 2-Isopropylmaleate + H2O (R03968, EC 4.2.1.33). Catalysed by 3-isopropylmalate/(R)-2-methylmalate dehydratase large subunit: AHiyo8_58060; 3-isopropylmalate/(R)-2-methylmalate dehydratase small subunit: AHiyo8_58090. Then: (2R,3S)-3-Isopropylmalate <=> 2-Isopropylmaleate + H2O (R04001, EC 4.2.1.33). Catalysed by 3-isopropylmalate/(R)-2-methylmalate dehydratase large subunit: AHiyo8_58060; 3-isopropylmalate/(R)-2-methylmalate dehydratase small subunit: AHiyo8_58090.
Step 3: (2R,3S)-3-Isopropylmalate => 4-Methyl-2-oxopentanoate. Reaction R04426 then R01652. No gene is listed for this step.

[dTDP-L-Rha biosynthesis, Glc-1P => dTDP-L-Rha (module M00793, partly present)]
Step 1: D-Glucose 1-phosphate <=> dTDP-glucose. Reaction R02328. No gene is listed for this step.
Step 2: dTDP-glucose <=> dTDP-4-oxo-6-deoxy-D-glucose. dTDP-glucose <=> dTDP-4-oxo-6-deoxy-D-glucose + H2O (R06513, EC 4.2.1.46). Catalysed by dTDP-glucose 4,6-dehydratase: AHiyo8_55440.
Step 3: dTDP-4-oxo-6-deoxy-D-glucose <=> dTDP-4-dehydro-beta-L-rhamnose (R06514, EC 5.1.3.13). Catalysed by dTDP-4-dehydrorhamnose 3,5-epimerase: AHiyo8_55450; dTDP-4-dehydrorhamnose 3,5-epimerase/reductase: AHiyo8_55460.
Step 4: dTDP-4-dehydro-beta-L-rhamnose <=> dTDP-L-rhamnose. dTDP-L-rhamnose + NADP+ <=> dTDP-4-dehydro-beta-L-rhamnose + NADPH + H+ (R02777, EC 1.1.1.133). Catalysed by dTDP-4-dehydrorhamnose 3,5-epimerase/reductase: AHiyo8_55460.

[Further reactions]
* 3-Oxo-OPC8-CoA <=> OPC6-CoA. OPC6-CoA + Acetyl-CoA <=> CoA + 3-Oxo-OPC8-CoA (R07891, EC 2.3.1.16). Catalysed by acetyl-CoA acyltransferase: AHiyo8_10640.
* 3-Oxo-OPC6-CoA <=> OPC4-CoA. OPC4-CoA + Acetyl-CoA <=> CoA + 3-Oxo-OPC6-CoA (R07895, EC 2.3.1.16). Catalysed by acetyl-CoA acyltransferase: AHiyo8_10640.
* 3-Oxo-OPC4-CoA <=> (+)-7-Isojasmonic acid CoA. (+)-7-Isojasmonic acid CoA + Acetyl-CoA <=> CoA + 3-Oxo-OPC4-CoA (R07899, EC 2.3.1.16). Catalysed by acetyl-CoA acyltransferase: AHiyo8_10640.
* Acetyl-CoA <=> Acetoacetyl-CoA. 2 Acetyl-CoA <=> CoA + Acetoacetyl-CoA (R00238, EC 2.3.1.16, 2.3.1.9). Catalysed by acetyl-CoA C-acetyltransferase: AHiyo8_30100, AHiyo8_50540, AHiyo8_63110, AHiyo8_63660; acetyl-CoA acyltransferase: AHiyo8_10640.
* 2-Methoxy-6-all-trans-polyprenyl-1,4-benzoquinol <=> 5-Methoxy-2-methyl-3-(all-trans-polyprenyl)benzene-1,4-diol. S-Adenosyl-L-methionine + 2-Methoxy-6-all-trans-polyprenyl-1,4-benzoquinol <=> S-Adenosyl-L-homocysteine + 5-Methoxy-2-methyl-3-(all-trans-polyprenyl)benzene-1,4-diol (R09737, EC 2.1.1.201). Catalysed by demethylmenaquinone methyltransferase / 2-methoxy-6-polyprenyl-1,4-benzoquinol methylase: AHiyo8_47780.
* D-Fructose 6-phosphate <=> D-Mannose 6-phosphate. D-Mannose 6-phosphate <=> D-Fructose 6-phosphate (R00772, EC 5.3.1.8). Catalysed by mannose-6-phosphate isomerase: AHiyo8_17430.
* D-Mannose 6-phosphate <=> D-Mannose 1-phosphate (R01818, EC 5.4.2.8). Catalysed by phosphomannomutase: AHiyo8_16310, AHiyo8_26680.
* D-Mannose 1-phosphate <=> GDP-mannose. GTP + D-Mannose 1-phosphate <=> Diphosphate + GDP-mannose (R00885, EC 2.7.7.13). Catalysed by mannose-1-phosphate guanylyltransferase: AHiyo8_18300.
* L-Galactose <=> L-Galactono-1,4-lactone. L-Galactose + NAD+ <=> L-Galactono-1,4-lactone + NADH + H+ (R07675, EC 1.1.1.122). Catalysed by D-threo-aldose 1-dehydrogenase: AHiyo8_02940, AHiyo8_38610.
* Anthraniloyl-CoA <=> 2-Methylquinolin-4-ol. Anthraniloyl-CoA + 2 Malonyl-CoA <=> 2-Methylquinolin-4-ol + 3 CO2 + 3 CoA (R12049, EC 2.3.1.-). Catalysed by acyl carrier protein: AHiyo8_59640.
* Indoleglycerol phosphate <=> Indole. Indoleglycerol phosphate <=> Indole + D-Glyceraldehyde 3-phosphate (R02340, EC 4.2.1.20). Catalysed by tryptophan synthase beta chain: AHiyo8_10180.
* L-Methionine <=> S-Adenosyl-L-methionine. Orthophosphate + Diphosphate + S-Adenosyl-L-methionine <=> ATP + L-Methionine + H2O (R00177, EC 2.5.1.6). Catalysed by S-adenosylmethionine synthetase: AHiyo8_65290, AHiyo8_65300.
* (2-Aminobenzoyl)acetyl-CoA <=> (2-Aminobenzoyl)acetate. (2-Aminobenzoyl)acetyl-CoA + H2O <=> (2-Aminobenzoyl)acetate + CoA (R11542, EC 3.1.2.32). Catalysed by 2-aminobenzoylacetyl-CoA thioesterase: AHiyo8_45130.
* Phosphoenolpyruvate <=> 3-Phosphonopyruvate (R00661, EC 5.4.2.9). Catalysed by phosphoenolpyruvate phosphomutase: AHiyo8_pI68760.
* Chorismate <=> Anthranilate. Chorismate + Ammonia <=> Anthranilate + Pyruvate + H2O (R00985, EC 4.1.3.27). Catalysed by anthranilate synthase component I: AHiyo8_03030, AHiyo8_10230.
* Chorismate <=> Anthranilate. Chorismate + L-Glutamine <=> Anthranilate + Pyruvate + L-Glutamate (R00986, EC 4.1.3.27). Catalysed by anthranilate synthase component I: AHiyo8_03030, AHiyo8_10230.
* Anthranilate <=> N-(5-Phospho-D-ribosyl)anthranilate. N-(5-Phospho-D-ribosyl)anthranilate + Diphosphate <=> Anthranilate + 5-Phospho-alpha-D-ribose 1-diphosphate (R01073, EC 2.4.2.18). Catalysed by anthranilate phosphoribosyltransferase: AHiyo8_04790.
* N-(5-Phospho-D-ribosyl)anthranilate <=> 1-(2-Carboxyphenylamino)-1-deoxy-D-ribulose 5-phosphate (R03509, EC 5.3.1.24). Catalysed by phosphoribosylanthranilate isomerase: AHiyo8_41330; phosphoribosyl isomerase A: AHiyo8_13350.
* 1-(2-Carboxyphenylamino)-1-deoxy-D-ribulose 5-phosphate <=> Indoleglycerol phosphate. 1-(2-Carboxyphenylamino)-1-deoxy-D-ribulose 5-phosphate <=> Indoleglycerol phosphate + CO2 + H2O (R03508, EC 4.1.1.48). Catalysed by indole-3-glycerol phosphate synthase: AHiyo8_10200.
* Indoleglycerol phosphate <=> L-Tryptophan. L-Serine + Indoleglycerol phosphate <=> L-Tryptophan + D-Glyceraldehyde 3-phosphate + H2O (R02722, EC 4.2.1.20). Catalysed by tryptophan synthase beta chain: AHiyo8_10180.
* L-Arogenate <=> L-Phenylalanine. L-Arogenate <=> L-Phenylalanine + H2O + CO2 (R00691, EC 4.2.1.51). Catalysed by prephenate dehydratase: AHiyo8_07200, AHiyo8_33740.
* O-Acetyl-L-serine + Hydrogen sulfide <=> L-Cysteine. O-Acetyl-L-serine + Hydrogen sulfide <=> L-Cysteine + Acetate (R00897, EC 2.5.1.47). Catalysed by cysteine synthase: AHiyo8_59930.
